A KEGG organism pathway
Organism: Hyphococcus formosus (Prokaryotes > Bacteria > Alphaproteobacteria > Hyphococcus)
Projected from a reference pathway through KEGG orthologs, so not all of it need apply to this organism.
Only part of this genome's gene assignments is listed here.

Reaction sequence 1 (genes listed for only part of it):
Step 1: Pyruvate => (S)-2-Acetolactate. (S)-2-Acetolactate + CO2 <=> 2 Pyruvate (R00226, EC 2.2.1.6). Catalysed by acetolactate synthase I/II/III large subunit: ABFZ83_03005; acetolactate synthase I/III small subunit: ilvN (ABFZ83_03010).
Step 2: (S)-2-Acetolactate <=> 3-Hydroxy-3-methyl-2-oxobutanoic acid (R05071, EC 1.1.1.86). Catalysed by ketol-acid reductoisomerase: ilvC (ABFZ83_03000).
Step 3: 3-Hydroxy-3-methyl-2-oxobutanoic acid => (R)-2,3-Dihydroxy-3-methylbutanoate. (R)-2,3-Dihydroxy-3-methylbutanoate + NADP+ <=> 3-Hydroxy-3-methyl-2-oxobutanoic acid + NADPH + H+ (R04440, EC 1.1.1.86). Catalysed by ketol-acid reductoisomerase: ilvC.
* Alternative to steps 2-3: (S)-2-Acetolactate => (R)-2,3-Dihydroxy-3-methylbutanoate. (R)-2,3-Dihydroxy-3-methylbutanoate + NADP+ <=> (S)-2-Acetolactate + NADPH + H+ (R04439, EC 1.1.1.86). Catalysed by ketol-acid reductoisomerase: ilvC.
Step 4: (R)-2,3-Dihydroxy-3-methylbutanoate => 3-Methyl-2-oxobutanoic acid. (R)-2,3-Dihydroxy-3-methylbutanoate <=> 3-Methyl-2-oxobutanoic acid + H2O (R04441, EC 4.2.1.9). Catalysed by dihydroxy-acid dehydratase: ilvD (ABFZ83_02995).
Step 5: 3-Methyl-2-oxobutanoic acid <=> L-Valine. Reaction R01214.
Step 6: New starting compound: 2-Oxobutanoate => (S)-2-Aceto-2-hydroxybutanoate. Pyruvate + 2-Oxobutanoate <=> (S)-2-Aceto-2-hydroxybutanoate + CO2 (R08648, EC 2.2.1.6). Catalysed by acetolactate synthase I/II/III large subunit: ABFZ83_03005; acetolactate synthase I/III small subunit: ilvN.
Step 7: (S)-2-Aceto-2-hydroxybutanoate <=> (R)-3-Hydroxy-3-methyl-2-oxopentanoate (R05069, EC 1.1.1.86). Catalysed by ketol-acid reductoisomerase: ilvC.
Step 8: (R)-3-Hydroxy-3-methyl-2-oxopentanoate => (R)-2,3-Dihydroxy-3-methylpentanoate. (R)-2,3-Dihydroxy-3-methylpentanoate + NADP+ <=> (R)-3-Hydroxy-3-methyl-2-oxopentanoate + NADPH + H+ (R05068, EC 1.1.1.86). Catalysed by ketol-acid reductoisomerase: ilvC.
Step 9: (R)-2,3-Dihydroxy-3-methylpentanoate => (S)-3-Methyl-2-oxopentanoic acid. (R)-2,3-Dihydroxy-3-methylpentanoate <=> (S)-3-Methyl-2-oxopentanoic acid + H2O (R05070, EC 4.2.1.9). Catalysed by dihydroxy-acid dehydratase: ilvD.
Step 10: (S)-3-Methyl-2-oxopentanoic acid <=> L-Isoleucine. Reaction R02199.

Reaction sequence 2 (genes listed for only part of it):
Step 1: L-Aspartate => 4-Phospho-L-aspartate. Reaction R00480.
Step 2: 4-Phospho-L-aspartate => L-Aspartate 4-semialdehyde. L-Aspartate 4-semialdehyde + Orthophosphate + NADP+ <=> 4-Phospho-L-aspartate + NADPH + H+ (R02291, EC 1.2.1.11). Catalysed by aspartate-semialdehyde dehydrogenase: ABFZ83_10595.
Step 3: L-Aspartate 4-semialdehyde => (2S,4S)-4-Hydroxy-2,3,4,5-tetrahydrodipicolinate. Reaction R10147.
Step 4: (2S,4S)-4-Hydroxy-2,3,4,5-tetrahydrodipicolinate => 2,3,4,5-Tetrahydrodipicolinate. 2,3,4,5-Tetrahydrodipicolinate + NAD+ + H2O <=> (2S,4S)-4-Hydroxy-2,3,4,5-tetrahydrodipicolinate + NADH + H+ (R04198, EC 1.17.1.8). Catalysed by 4-hydroxy-tetrahydrodipicolinate reductase: dapB (ABFZ83_11790). Alternatively: 2,3,4,5-Tetrahydrodipicolinate + NADP+ + H2O <=> (2S,4S)-4-Hydroxy-2,3,4,5-tetrahydrodipicolinate + NADPH + H+ (R04199, EC 1.17.1.8). Catalysed by 4-hydroxy-tetrahydrodipicolinate reductase: dapB.
Step 5: 2,3,4,5-Tetrahydrodipicolinate => N-Succinyl-2-L-amino-6-oxoheptanedioate. Succinyl-CoA + 2,3,4,5-Tetrahydrodipicolinate + H2O <=> CoA + N-Succinyl-2-L-amino-6-oxoheptanedioate (R04365, EC 2.3.1.117). Catalysed by 2,3,4,5-tetrahydropyridine-2,6-dicarboxylate N-succinyltransferase: dapD (ABFZ83_12390).
Step 6: N-Succinyl-2-L-amino-6-oxoheptanedioate => N-Succinyl-LL-2,6-diaminoheptanedioate. Reaction R04475.
Step 7: N-Succinyl-LL-2,6-diaminoheptanedioate => LL-2,6-Diaminoheptanedioate. Reaction R02734.
Step 8: LL-2,6-Diaminoheptanedioate <=> meso-2,6-Diaminoheptanedioate (R02735, EC 5.1.1.7). Catalysed by diaminopimelate epimerase: dapF (ABFZ83_09565).
Step 9: meso-2,6-Diaminoheptanedioate => L-Lysine. meso-2,6-Diaminoheptanedioate <=> L-Lysine + CO2 (R00451, EC 4.1.1.20). Catalysed by diaminopimelate decarboxylase: lysA (ABFZ83_13310).

Reaction sequence 3 (genes listed for only part of it):
Step 1: Glycerone phosphate <=> D-Glyceraldehyde 3-phosphate. D-Glyceraldehyde 3-phosphate <=> Glycerone phosphate (R01015, EC 5.3.1.1). Catalysed by triosephosphate isomerase (TIM): tpiA (ABFZ83_04195).
Step 2: D-Glyceraldehyde 3-phosphate <=> 3-Phospho-D-glyceroyl phosphate. D-Glyceraldehyde 3-phosphate + Orthophosphate + NAD+ <=> 3-Phospho-D-glyceroyl phosphate + NADH + H+ (R01061, EC 1.2.1.12). Catalysed by glyceraldehyde 3-phosphate dehydrogenase (phosphorylating): gap (ABFZ83_10405).
Step 3: 3-Phospho-D-glyceroyl phosphate <=> 3-Phospho-D-glycerate. Reaction R01512.
Step 4: 3-Phospho-D-glycerate <=> 2-Phospho-D-glycerate. 2-Phospho-D-glycerate <=> 3-Phospho-D-glycerate (R01518, EC 5.4.2.11). Catalysed by 2,3-bisphosphoglycerate-dependent phosphoglycerate mutase: gpmA (ABFZ83_10425).
Step 5: 2-Phospho-D-glycerate <=> Phosphoenolpyruvate. 2-Phospho-D-glycerate <=> Phosphoenolpyruvate + H2O (R00658, EC 4.2.1.11). Catalysed by enolase 1/2/3: eno (ABFZ83_05385).
Step 6: Phosphoenolpyruvate => Pyruvate. ATP + Pyruvate <=> ADP + Phosphoenolpyruvate (R00200, EC 2.7.1.40). Catalysed by pyruvate kinase: pyk (ABFZ83_01735).

Reaction sequence 4:
Step 1: D-Fructose 6-phosphate + D-Glyceraldehyde 3-phosphate <=> D-Erythrose 4-phosphate + D-Xylulose 5-phosphate (R01067, EC 2.2.1.1). Catalysed by transketolase: tkt (ABFZ83_10410).
Step 2: D-Erythrose 4-phosphate + D-Fructose 6-phosphate <=> Sedoheptulose 7-phosphate + D-Glyceraldehyde 3-phosphate. Sedoheptulose 7-phosphate + D-Glyceraldehyde 3-phosphate <=> D-Erythrose 4-phosphate + D-Fructose 6-phosphate (R08575, EC 2.2.1.2). Catalysed by transaldolase: fsa (ABFZ83_03835).
Step 3: Sedoheptulose 7-phosphate + D-Glyceraldehyde 3-phosphate <=> D-Ribose 5-phosphate + D-Xylulose 5-phosphate (R01641, EC 2.2.1.1). Catalysed by transketolase: tkt.
Step 4: D-Xylulose 5-phosphate <=> D-Ribulose 5-phosphate. D-Ribulose 5-phosphate <=> D-Xylulose 5-phosphate (R01529, EC 5.1.3.1). Catalysed by ribulose-phosphate 3-epimerase: rpe (ABFZ83_00095).
Step 5: D-Ribulose 5-phosphate <=> D-Ribose 5-phosphate. D-Ribose 5-phosphate <=> D-Ribulose 5-phosphate (R01056, EC 5.3.1.6). Catalysed by ribose 5-phosphate isomerase A: rpiA (ABFZ83_09525).

Reaction sequence 5 (genes listed for only part of it):
Step 1: Phosphoenolpyruvate + D-Erythrose 4-phosphate => 2-Dehydro-3-deoxy-D-arabino-heptonate 7-phosphate. Reaction R01826.
Step 2: 2-Dehydro-3-deoxy-D-arabino-heptonate 7-phosphate => 3-Dehydroquinate. 2-Dehydro-3-deoxy-D-arabino-heptonate 7-phosphate <=> 3-Dehydroquinate + Orthophosphate (R03083, EC 4.2.3.4). Catalysed by 3-dehydroquinate synthase: aroB (ABFZ83_01625).
Step 3: 3-Dehydroquinate => 3-Dehydroshikimate. 3-Dehydroquinate <=> 3-Dehydroshikimate + H2O (R03084, EC 4.2.1.10). Catalysed by 3-dehydroquinate dehydratase II: aroQ (ABFZ83_01490).
Step 4: 3-Dehydroshikimate => Shikimate. Reaction R02413.
Step 5: Shikimate => Shikimate 3-phosphate. Reaction R02412.
Step 6: Shikimate 3-phosphate => 5-O-(1-Carboxyvinyl)-3-phosphoshikimate. Phosphoenolpyruvate + Shikimate 3-phosphate <=> Orthophosphate + 5-O-(1-Carboxyvinyl)-3-phosphoshikimate (R03460, EC 2.5.1.19). Catalysed by 3-phosphoshikimate 1-carboxyvinyltransferase: aroA (ABFZ83_10150).
Step 7: 5-O-(1-Carboxyvinyl)-3-phosphoshikimate => Chorismate. 5-O-(1-Carboxyvinyl)-3-phosphoshikimate <=> Chorismate + Orthophosphate (R01714, EC 4.2.3.5). Catalysed by chorismate synthase: aroC (ABFZ83_14490).

Reaction sequence 6 (genes listed for only part of it):
Step 1: Chorismate => Anthranilate. Chorismate + Ammonia <=> Anthranilate + Pyruvate + H2O (R00985, EC 4.1.3.27). Catalysed by anthranilate synthase component I: trpE (ABFZ83_04185); anthranilate synthase component II: ABFZ83_04175. Alternatively: Chorismate + L-Glutamine <=> Anthranilate + Pyruvate + L-Glutamate (R00986, EC 4.1.3.27). Catalysed by anthranilate synthase component I: trpE; anthranilate synthase component II: ABFZ83_04175.
Step 2: Anthranilate => N-(5-Phospho-D-ribosyl)anthranilate. Reaction R01073.
Step 3: N-(5-Phospho-D-ribosyl)anthranilate => 1-(2-Carboxyphenylamino)-1-deoxy-D-ribulose 5-phosphate. Reaction R03509.
Step 4: 1-(2-Carboxyphenylamino)-1-deoxy-D-ribulose 5-phosphate => Indoleglycerol phosphate. 1-(2-Carboxyphenylamino)-1-deoxy-D-ribulose 5-phosphate <=> Indoleglycerol phosphate + CO2 + H2O (R03508, EC 4.1.1.48). Catalysed by indole-3-glycerol phosphate synthase: trpC (ABFZ83_04165).
Step 5: Indoleglycerol phosphate => L-Tryptophan. L-Serine + Indoleglycerol phosphate <=> L-Tryptophan + D-Glyceraldehyde 3-phosphate + H2O (R02722, EC 4.2.1.20). Catalysed by tryptophan synthase alpha chain: trpA (ABFZ83_11190).

Reaction sequence 7:
Step 1: Oxaloacetate + Acetyl-CoA => Citrate. Citrate + CoA <=> Acetyl-CoA + H2O + Oxaloacetate (R00351, EC 2.3.3.1, 2.3.3.5). Catalysed by citrate synthase: gltA (ABFZ83_04135); 2-methylcitrate synthase: ABFZ83_02855.
Step 2: Citrate => Isocitrate. Citrate <=> cis-Aconitate + H2O (R01325, EC 4.2.1.3). Catalysed by aconitate hydratase A / 2-methylisocitrate dehydratase: acnA (ABFZ83_09550). Then: Isocitrate <=> cis-Aconitate + H2O (R01900, EC 4.2.1.3). Catalysed by aconitate hydratase A / 2-methylisocitrate dehydratase: acnA. Alternatively: Citrate <=> Isocitrate (R01324, EC 4.2.1.3). Catalysed by aconitate hydratase A / 2-methylisocitrate dehydratase: acnA.
Step 3: Isocitrate => 2-Oxoglutarate. Isocitrate + NADP+ <=> Oxalosuccinate + NADPH + H+ (R01899, EC 1.1.1.42). Catalysed by isocitrate dehydrogenase: ABFZ83_01045. Then: Oxalosuccinate <=> 2-Oxoglutarate + CO2 (R00268, EC 1.1.1.42). Catalysed by isocitrate dehydrogenase: ABFZ83_01045. Alternatively: Isocitrate + NADP+ <=> 2-Oxoglutarate + CO2 + NADPH + H+ (R00267, EC 1.1.1.42). Catalysed by isocitrate dehydrogenase: ABFZ83_01045.

Reaction sequence 8 (genes listed for only part of it):
Step 1: L-Glutamate => L-Glutamyl 5-phosphate. ATP + L-Glutamate <=> ADP + L-Glutamyl 5-phosphate (R00239, EC 2.7.2.11). Catalysed by glutamate 5-kinase: proB (ABFZ83_02985).
Step 2: L-Glutamyl 5-phosphate => L-Glutamate 5-semialdehyde. Reaction R03313.
Step 3: L-Glutamate 5-semialdehyde => (S)-1-Pyrroline-5-carboxylate. L-Glutamate 5-semialdehyde <=> (S)-1-Pyrroline-5-carboxylate + H2O (R03314). Non-enzymatic.
Step 4: (S)-1-Pyrroline-5-carboxylate => L-Proline. L-Proline + NADP+ <=> (S)-1-Pyrroline-5-carboxylate + NADPH + H+ (R01251, EC 1.5.1.2). Catalysed by pyrroline-5-carboxylate reductase: proC (ABFZ83_07030).

Reaction sequence 9 (genes listed for only part of it):
Step 1: 5-Phospho-alpha-D-ribose 1-diphosphate => 1-(5-Phospho-D-ribosyl)-ATP. 1-(5-Phospho-D-ribosyl)-ATP + Diphosphate <=> ATP + 5-Phospho-alpha-D-ribose 1-diphosphate (R01071, EC 2.4.2.17). Catalysed by ATP phosphoribosyltransferase: hisG (ABFZ83_04710).
Step 2: 1-(5-Phospho-D-ribosyl)-ATP => Phosphoribosyl-AMP. Reaction R04035.
Step 3: Phosphoribosyl-AMP => 5-(5-Phospho-D-ribosylaminoformimino)-1-(5-phosphoribosyl)-imidazole-4-carboxamide. Phosphoribosyl-AMP + H2O <=> 5-(5-Phospho-D-ribosylaminoformimino)-1-(5-phosphoribosyl)-imidazole-4-carboxamide (R04037, EC 3.5.4.19). Catalysed by phosphoribosyl-AMP cyclohydrolase: hisI (ABFZ83_13765).
Step 4: 5-(5-Phospho-D-ribosylaminoformimino)-1-(5-phosphoribosyl)-imidazole-4-carboxamide <=> N-(5'-Phospho-D-1'-ribulosylformimino)-5-amino-1-(5''-phospho-D-ribosyl)-4-imidazolecarboxamide (R04640, EC 5.3.1.16). Catalysed by phosphoribosylformimino-5-aminoimidazole carboxamide ribotide isomerase: hisA (ABFZ83_12180).
Step 5: N-(5'-Phospho-D-1'-ribulosylformimino)-5-amino-1-(5''-phospho-D-ribosyl)-4-imidazolecarboxamide => D-erythro-1-(Imidazol-4-yl)glycerol 3-phosphate. N-(5'-Phospho-D-1'-ribulosylformimino)-5-amino-1-(5''-phospho-D-ribosyl)-4-imidazolecarboxamide + L-Glutamine <=> D-erythro-1-(Imidazol-4-yl)glycerol 3-phosphate + 1-(5'-Phosphoribosyl)-5-amino-4-imidazolecarboxamide + L-Glutamate (R04558, EC 4.3.2.10). Catalysed by imidazole glycerol-phosphate synthase subunit HisF: hisF (ABFZ83_12190); imidazole glycerol-phosphate synthase subunit HisH: hisH (ABFZ83_12175).
Step 6: D-erythro-1-(Imidazol-4-yl)glycerol 3-phosphate => 3-(Imidazol-4-yl)-2-oxopropyl phosphate. D-erythro-1-(Imidazol-4-yl)glycerol 3-phosphate <=> 3-(Imidazol-4-yl)-2-oxopropyl phosphate + H2O (R03457, EC 4.2.1.19). Catalysed by imidazoleglycerol-phosphate dehydratase: hisB (ABFZ83_12155).
Step 7: 3-(Imidazol-4-yl)-2-oxopropyl phosphate => L-Histidinol phosphate. L-Histidinol phosphate + 2-Oxoglutarate <=> 3-(Imidazol-4-yl)-2-oxopropyl phosphate + L-Glutamate (R03243, EC 2.6.1.9). Catalysed by histidinol-phosphate aminotransferase: hisC (ABFZ83_13695).
Step 8: L-Histidinol phosphate => L-Histidinol. Reaction R03013.
Step 9: L-Histidinol => L-Histidinal. L-Histidinol + NAD+ <=> L-Histidinal + NADH + H+ (R03012, EC 1.1.1.23). Catalysed by histidinol dehydrogenase: hisD (ABFZ83_04675).
Step 10: L-Histidinal => L-Histidine. L-Histidinal + H2O + NAD+ <=> L-Histidine + NADH + H+ (R01163, EC 1.1.1.23). Catalysed by histidinol dehydrogenase: hisD.

Reaction sequence 10 (genes listed for only part of it):
Step 1: L-Glutamate => N-Acetyl-L-glutamate. Reaction R00259.
Step 2: N-Acetyl-L-glutamate => N-Acetyl-L-glutamate 5-phosphate. Reaction R02649.
Step 3: N-Acetyl-L-glutamate 5-phosphate => N-Acetyl-L-glutamate 5-semialdehyde. N-Acetyl-L-glutamate 5-semialdehyde + Orthophosphate + NADP+ <=> N-Acetyl-L-glutamate 5-phosphate + NADPH + H+ (R03443, EC 1.2.1.38). Catalysed by N-acetyl-gamma-glutamyl-phosphate reductase: argC (ABFZ83_08725).
Step 4: N-Acetyl-L-glutamate 5-semialdehyde => N-Acetylornithine. Reaction R02283.
Step 5: N-Acetylornithine + Carbamoyl phosphate => N-Acetyl-L-citrulline. Carbamoyl phosphate + N-Acetylornithine <=> Orthophosphate + N-Acetyl-L-citrulline (R07245, EC 2.1.3.9). Catalysed by N-acetylornithine carbamoyltransferase: ABFZ83_08735.
Step 6: N-Acetyl-L-citrulline => L-Citrulline. N-Acetyl-L-citrulline + H2O <=> Acetate + L-Citrulline (R09107, EC 3.5.1.16). Catalysed by acetylornithine deacetylase: argE (ABFZ83_09895).
Step 7: L-Citrulline + L-Aspartate => N-(L-Arginino)succinate. Reaction R01954.
Step 8: N-(L-Arginino)succinate => L-Arginine + Fumarate. N-(L-Arginino)succinate <=> Fumarate + L-Arginine (R01086, EC 4.3.2.1). Catalysed by argininosuccinate lyase: argH (ABFZ83_13315).

Reaction sequence 11 (genes listed for only part of it):
Step 1: Pyruvate => (R)-2-Methylmalate. Reaction R07399.
Step 2: (R)-2-Methylmalate => 2-Methylmaleate. (R)-2-Methylmalate <=> 2-Methylmaleate + H2O (R03896, EC 4.2.1.35). Catalysed by 3-isopropylmalate/(R)-2-methylmalate dehydratase large subunit: leuC (ABFZ83_03020); 3-isopropylmalate/(R)-2-methylmalate dehydratase small subunit: leuD (ABFZ83_03025).
Step 3: 2-Methylmaleate => D-erythro-3-Methylmalate. 2-Methylmaleate + H2O <=> D-erythro-3-Methylmalate (R03898, EC 4.2.1.35). Catalysed by 3-isopropylmalate/(R)-2-methylmalate dehydratase large subunit: leuC; 3-isopropylmalate/(R)-2-methylmalate dehydratase small subunit: leuD.
Step 4: D-erythro-3-Methylmalate => 2-Oxobutanoate. 2-Oxobutanoate + CO2 + NADH + H+ <=> D-erythro-3-Methylmalate + NAD+ (R00994, EC 1.1.1.85). Catalysed by 3-isopropylmalate dehydrogenase: leuB (ABFZ83_03030), leuB (ABFZ83_07610).

Reaction sequence 12 (genes listed for only part of it):
Step 1: 3-Phospho-D-glycerate <=> 3-Phosphonooxypyruvate. 3-Phospho-D-glycerate + NAD+ <=> 3-Phosphonooxypyruvate + NADH + H+ (R01513, EC 1.1.1.95). Catalysed by D-3-phosphoglycerate dehydrogenase / 2-oxoglutarate reductase: serA (ABFZ83_10255).
Step 2: 3-Phosphonooxypyruvate <=> O-Phospho-L-serine. Reaction R04173.
Step 3: O-Phospho-L-serine => L-Serine. O-Phospho-L-serine + H2O <=> L-Serine + Orthophosphate (R00582, EC 3.1.3.3). Catalysed by phosphoserine phosphatase: serB (ABFZ83_08420).

Further reactions:
* O-Succinyl-L-homoserine => L-Cystathionine. O-Succinyl-L-homoserine + L-Cysteine <=> L-Cystathionine + Succinate (R03260, EC 2.5.1.48). Catalysed by cystathionine gamma-synthase: metB (ABFZ83_02975).
* L-Cystathionine => L-Homocysteine. L-Cystathionine + H2O <=> L-Homocysteine + Ammonia + Pyruvate (R01286, EC 4.4.1.13). Catalysed by cysteine-S-conjugate beta-lyase: metC (ABFZ83_04035).
* L-Homocysteine => L-Methionine. 5-Methyltetrahydrofolate + L-Homocysteine <=> Tetrahydrofolate + L-Methionine (R00946, EC 2.1.1.13). Catalysed by 5-methyltetrahydrofolate--homocysteine methyltransferase: metH (ABFZ83_14405).
* L-Methionine => S-Adenosyl-L-methionine. Orthophosphate + Diphosphate + S-Adenosyl-L-methionine <=> ATP + L-Methionine + H2O (R00177, EC 2.5.1.6). Catalysed by S-adenosylmethionine synthetase: metK (ABFZ83_11530).
* N-Acetylornithine => L-Ornithine. N-Acetylornithine + H2O <=> Acetate + L-Ornithine (R00669, EC 3.5.1.16). Catalysed by acetylornithine deacetylase: argE.
* O-Phospho-L-homoserine => L-Threonine. O-Phospho-L-homoserine + H2O <=> L-Threonine + Orthophosphate (R01466, EC 4.2.3.1). Catalysed by threonine synthase: ABFZ83_04595.
* D-Fructose 1,6-bisphosphate <=> D-Glyceraldehyde 3-phosphate. D-Fructose 1,6-bisphosphate <=> Glycerone phosphate + D-Glyceraldehyde 3-phosphate (R01068, EC 4.1.2.13). Catalysed by fructose-bisphosphate aldolase, class I: ABFZ83_10395.
* Phenylpyruvate => L-Phenylalanine. L-Phenylalanine + 2-Oxoglutarate <=> Phenylpyruvate + L-Glutamate (R00694, EC 2.6.1.1, 2.6.1.9). Catalysed by aspartate aminotransferase: ABFZ83_07095; histidinol-phosphate aminotransferase: hisC.
* 3-(4-Hydroxyphenyl)pyruvate => L-Tyrosine. L-Tyrosine + 2-Oxoglutarate <=> 3-(4-Hydroxyphenyl)pyruvate + L-Glutamate (R00734, EC 2.6.1.1, 2.6.1.9). Catalysed by aspartate aminotransferase: ABFZ83_07095; histidinol-phosphate aminotransferase: hisC.
* L-Serine => O-Acetyl-L-serine. L-Serine + Acetyl-CoA <=> O-Acetyl-L-serine + CoA (R00586, EC 2.3.1.30). Catalysed by serine O-acetyltransferase: cysE (ABFZ83_14720).
* alpha-Isopropylmalate => (2R,3S)-3-Isopropylmalate. (2R,3S)-3-Isopropylmalate <=> alpha-Isopropylmalate (R10170, EC 4.2.1.33). Catalysed by 3-isopropylmalate/(R)-2-methylmalate dehydratase large subunit: leuC; 3-isopropylmalate/(R)-2-methylmalate dehydratase small subunit: leuD.
* (2R,3S)-3-Isopropylmalate => 4-Methyl-2-oxopentanoate. (2R,3S)-3-Isopropylmalate + NAD+ <=> 4-Methyl-2-oxopentanoate + CO2 + NADH + H+ (R10052, EC 1.1.1.85). Catalysed by 3-isopropylmalate dehydrogenase: leuB.
* L-Aspartate <=> Oxaloacetate. L-Aspartate + 2-Oxoglutarate <=> Oxaloacetate + L-Glutamate (R00355, EC 2.6.1.1). Catalysed by aspartate aminotransferase: ABFZ83_07095.
* L-Aspartate => L-Asparagine. ATP + L-Aspartate + L-Glutamine + H2O <=> AMP + Diphosphate + L-Asparagine + L-Glutamate (R00578, EC 6.3.5.4). Catalysed by asparagine synthase (glutamine-hydrolysing): asnB (ABFZ83_05355).
* L-Glutamine => L-Glutamate. 2 L-Glutamate + NADP+ <=> L-Glutamine + 2-Oxoglutarate + NADPH + H+ (R00114, EC 1.4.1.13). Catalysed by glutamate synthase (NADPH) large chain: gltB (ABFZ83_02960).
* Glycine <=> L-Serine. 5,10-Methylenetetrahydrofolate + Glycine + H2O <=> Tetrahydrofolate + L-Serine (R00945, EC 2.1.2.1). Catalysed by glycine hydroxymethyltransferase: glyA (ABFZ83_06795).
* (S)-1-Pyrroline-5-carboxylate => L-Proline. L-Proline + NAD+ <=> (S)-1-Pyrroline-5-carboxylate + NADH + H+ (R01248, EC 1.5.1.2). Catalysed by pyrroline-5-carboxylate reductase: proC.
* L-Phenylalanine => L-Tyrosine. Tetrahydrobiopterin + L-Phenylalanine + Oxygen <=> Dihydrobiopterin + L-Tyrosine + H2O (R01795, EC 1.14.16.1). Catalysed by phenylalanine-4-hydroxylase: phhA (ABFZ83_05170).
* L-Histidinol => L-Histidine. L-Histidinol + 2 NAD+ + H2O <=> L-Histidine + 2 NADH + 2 H+ (R01158, EC 1.1.1.23). Catalysed by histidinol dehydrogenase: hisD.

This pathway is Biosynthesis of amino acids - Hyphococcus formosus.
KEGG pathway hfo01230
Class: Pathway map

Modules complete in this genome:
* Valine/isoleucine biosynthesis, pyruvate => valine / 2-oxobutanoate => isoleucine (M00019)
* Cysteine biosynthesis, serine => cysteine (M00021)
* Shikimate pathway, phosphoenolpyruvate + erythrose-4P => chorismate (M00022)
* Tryptophan biosynthesis, chorismate => tryptophan (M00023)
* Citrate cycle, first carbon oxidation, oxaloacetate => 2-oxoglutarate (M00010)
* Glycolysis, core module involving three-carbon compounds (M00002)
* Pentose phosphate pathway, non-oxidative phase, fructose-6P => ribose-5P (M00007)
* Proline biosynthesis, glutamate => proline (M00015)
* Lysine biosynthesis, succinyl-DAP pathway, aspartate => lysine (M00016)
* Isoleucine biosynthesis, threonine => 2-oxobutanoate => isoleucine (M00570)
* Leucine biosynthesis, 2-oxoisovalerate => 2-oxoisocaproate (M00432)
